Pathway: Biosynthesis of secondary metabolites - Demequina capsici (part 1 of 2)
KEGG pathway dcp01110
Organism: Demequina capsici (Prokaryotes > Bacteria > Actinomycetota > Demequina)
Projected from a reference pathway through KEGG orthologs, so not all of it need apply to this organism.
Class: Pathway map

## Valine/isoleucine biosynthesis, pyruvate => valine / 2-oxobutanoate => isoleucine (module M00019, complete in this genome)
1) Pyruvate <=> (S)-2-Acetolactate. (S)-2-Acetolactate + CO2 <=> 2 Pyruvate (R00226, EC 2.2.1.6). Catalysed by acetolactate synthase I/II/III large subunit: RN607_09825; acetolactate synthase I/III small subunit: ilvN (RN607_09820).
2) (S)-2-Acetolactate <=> 3-Hydroxy-3-methyl-2-oxobutanoic acid (R05071, EC 1.1.1.86). Catalysed by ketol-acid reductoisomerase: ilvC (RN607_09815).
3) 3-Hydroxy-3-methyl-2-oxobutanoic acid <=> (R)-2,3-Dihydroxy-3-methylbutanoate. (R)-2,3-Dihydroxy-3-methylbutanoate + NADP+ <=> 3-Hydroxy-3-methyl-2-oxobutanoic acid + NADPH + H+ (R04440, EC 1.1.1.86). Catalysed by ketol-acid reductoisomerase: ilvC.
- Alternative to steps 2-3: (S)-2-Acetolactate => (R)-2,3-Dihydroxy-3-methylbutanoate. (R)-2,3-Dihydroxy-3-methylbutanoate + NADP+ <=> (S)-2-Acetolactate + NADPH + H+ (R04439, EC 1.1.1.86). Catalysed by ketol-acid reductoisomerase: ilvC.
4) (R)-2,3-Dihydroxy-3-methylbutanoate <=> 3-Methyl-2-oxobutanoic acid. (R)-2,3-Dihydroxy-3-methylbutanoate <=> 3-Methyl-2-oxobutanoic acid + H2O (R04441, EC 4.2.1.9). Catalysed by dihydroxy-acid dehydratase: ilvD (RN607_09845).
5) 3-Methyl-2-oxobutanoic acid <=> L-Valine. L-Valine + 2-Oxoglutarate <=> 3-Methyl-2-oxobutanoic acid + L-Glutamate (R01214, EC 2.6.1.42). Catalysed by branched-chain amino acid aminotransferase: RN607_06390, RN607_09630, RN607_09805.
6) New starting compound: 2-Oxobutanoate <=> (S)-2-Aceto-2-hydroxybutanoate. Pyruvate + 2-Oxobutanoate <=> (S)-2-Aceto-2-hydroxybutanoate + CO2 (R08648, EC 2.2.1.6). Catalysed by acetolactate synthase I/II/III large subunit: RN607_09825; acetolactate synthase I/III small subunit: ilvN.
7) (S)-2-Aceto-2-hydroxybutanoate <=> (R)-3-Hydroxy-3-methyl-2-oxopentanoate (R05069, EC 1.1.1.86). Catalysed by ketol-acid reductoisomerase: ilvC.
8) (R)-3-Hydroxy-3-methyl-2-oxopentanoate <=> (R)-2,3-Dihydroxy-3-methylpentanoate. (R)-2,3-Dihydroxy-3-methylpentanoate + NADP+ <=> (R)-3-Hydroxy-3-methyl-2-oxopentanoate + NADPH + H+ (R05068, EC 1.1.1.86). Catalysed by ketol-acid reductoisomerase: ilvC.
9) (R)-2,3-Dihydroxy-3-methylpentanoate <=> (S)-3-Methyl-2-oxopentanoic acid. (R)-2,3-Dihydroxy-3-methylpentanoate <=> (S)-3-Methyl-2-oxopentanoic acid + H2O (R05070, EC 4.2.1.9). Catalysed by dihydroxy-acid dehydratase: ilvD.
10) (S)-3-Methyl-2-oxopentanoic acid <=> L-Isoleucine. L-Isoleucine + 2-Oxoglutarate <=> (S)-3-Methyl-2-oxopentanoic acid + L-Glutamate (R02199, EC 2.6.1.42). Catalysed by branched-chain amino acid aminotransferase: RN607_06390, RN607_09630, RN607_09805.

## Histidine biosynthesis, PRPP => histidine (module M00026, complete in this genome)
1) 5-Phospho-alpha-D-ribose 1-diphosphate <=> 1-(5-Phospho-D-ribosyl)-ATP. 1-(5-Phospho-D-ribosyl)-ATP + Diphosphate <=> ATP + 5-Phospho-alpha-D-ribose 1-diphosphate (R01071, EC 2.4.2.17). Catalysed by ATP phosphoribosyltransferase: hisG (RN607_06760).
2) 1-(5-Phospho-D-ribosyl)-ATP <=> Phosphoribosyl-AMP. 1-(5-Phospho-D-ribosyl)-ATP + H2O <=> Phosphoribosyl-AMP + Diphosphate (R04035, EC 3.6.1.31). Catalysed by phosphoribosyl-ATP pyrophosphohydrolase: RN607_06755.
3) Phosphoribosyl-AMP <=> 5-(5-Phospho-D-ribosylaminoformimino)-1-(5-phosphoribosyl)-imidazole-4-carboxamide. Phosphoribosyl-AMP + H2O <=> 5-(5-Phospho-D-ribosylaminoformimino)-1-(5-phosphoribosyl)-imidazole-4-carboxamide (R04037, EC 3.5.4.19). Catalysed by phosphoribosyl-AMP cyclohydrolase: hisI (RN607_07585).
4) 5-(5-Phospho-D-ribosylaminoformimino)-1-(5-phosphoribosyl)-imidazole-4-carboxamide <=> N-(5'-Phospho-D-1'-ribulosylformimino)-5-amino-1-(5''-phospho-D-ribosyl)-4-imidazolecarboxamide (R04640, EC 5.3.1.16). Catalysed by phosphoribosyl isomerase A: priA (RN607_08300).
5) N-(5'-Phospho-D-1'-ribulosylformimino)-5-amino-1-(5''-phospho-D-ribosyl)-4-imidazolecarboxamide <=> D-erythro-1-(Imidazol-4-yl)glycerol 3-phosphate. N-(5'-Phospho-D-1'-ribulosylformimino)-5-amino-1-(5''-phospho-D-ribosyl)-4-imidazolecarboxamide + L-Glutamine <=> D-erythro-1-(Imidazol-4-yl)glycerol 3-phosphate + 1-(5'-Phosphoribosyl)-5-amino-4-imidazolecarboxamide + L-Glutamate (R04558, EC 4.3.2.10). Catalysed by imidazole glycerol-phosphate synthase subunit HisF: hisF (RN607_07600); imidazole glycerol-phosphate synthase subunit HisH: hisH (RN607_08310).
6) D-erythro-1-(Imidazol-4-yl)glycerol 3-phosphate <=> 3-(Imidazol-4-yl)-2-oxopropyl phosphate. D-erythro-1-(Imidazol-4-yl)glycerol 3-phosphate <=> 3-(Imidazol-4-yl)-2-oxopropyl phosphate + H2O (R03457, EC 4.2.1.19). Catalysed by imidazoleglycerol-phosphate dehydratase: hisB (RN607_08320).
7) 3-(Imidazol-4-yl)-2-oxopropyl phosphate <=> L-Histidinol phosphate. L-Histidinol phosphate + 2-Oxoglutarate <=> 3-(Imidazol-4-yl)-2-oxopropyl phosphate + L-Glutamate (R03243, EC 2.6.1.9). Catalysed by histidinol-phosphate aminotransferase: RN607_08325, hisC (RN607_13460).
8) L-Histidinol phosphate <=> L-Histidinol. L-Histidinol phosphate + H2O <=> L-Histidinol + Orthophosphate (R03013, EC 3.1.3.15). Catalysed by histidinol-phosphatase: RN607_10875.
9) L-Histidinol <=> L-Histidinal. L-Histidinol + NAD+ <=> L-Histidinal + NADH + H+ (R03012, EC 1.1.1.23). Catalysed by histidinol dehydrogenase: hisD (RN607_08340).
10) L-Histidinal <=> L-Histidine. L-Histidinal + H2O + NAD+ <=> L-Histidine + NADH + H+ (R01163, EC 1.1.1.23). Catalysed by histidinol dehydrogenase: hisD.

## Siroheme biosynthesis, glutamyl-tRNA => siroheme (module M00846, complete in this genome)
1) L-Glutamyl-tRNA(Glu) <=> (S)-4-Amino-5-oxopentanoate. L-Glutamyl-tRNA(Glu) + NADPH + H+ <=> (S)-4-Amino-5-oxopentanoate + tRNA(Glu) + NADP+ (R04109, EC 1.2.1.70). Catalysed by glutamyl-tRNA reductase: RN607_02960.
2) (S)-4-Amino-5-oxopentanoate <=> 5-Aminolevulinate. 5-Aminolevulinate <=> (S)-4-Amino-5-oxopentanoate (R02272, EC 5.4.3.8). Catalysed by glutamate-1-semialdehyde 2,1-aminomutase: RN607_03610, RN607_04770, RN607_06905.
3) 5-Aminolevulinate <=> Porphobilinogen. 2 5-Aminolevulinate <=> Porphobilinogen + 2 H2O (R00036, EC 4.2.1.24). Catalysed by porphobilinogen synthase: hemB (RN607_04765).
4) Porphobilinogen <=> Hydroxymethylbilane. 4 Porphobilinogen + H2O <=> Hydroxymethylbilane + 4 Ammonia (R00084, EC 2.5.1.61). Catalysed by hydroxymethylbilane synthase: hemC (RN607_04755).
5) Hydroxymethylbilane <=> Uroporphyrinogen III. Hydroxymethylbilane <=> Uroporphyrinogen III + H2O (R03165, EC 4.2.1.75). Catalysed by uroporphyrinogen-III synthase: RN607_04805.
6) Uroporphyrinogen III <=> Precorrin 2. 2 S-Adenosyl-L-methionine + Uroporphyrinogen III <=> 2 S-Adenosyl-L-homocysteine + Precorrin 2 (R03194, EC 2.1.1.107). Catalysed by uroporphyrin-III C-methyltransferase / precorrin-2 dehydrogenase / sirohydrochlorin ferrochelatase: cobA (RN607_04800).
7) Precorrin 2 <=> Sirohydrochlorin. Precorrin 2 + NAD+ <=> Sirohydrochlorin + NADH + H+ (R03947, EC 1.3.1.76). Catalysed by uroporphyrin-III C-methyltransferase / precorrin-2 dehydrogenase / sirohydrochlorin ferrochelatase: cobA.
8) Sirohydrochlorin <=> Siroheme. Siroheme + 2 H+ <=> Fe2+ + Sirohydrochlorin (R02864, EC 4.99.1.4). Catalysed by uroporphyrin-III C-methyltransferase / precorrin-2 dehydrogenase / sirohydrochlorin ferrochelatase: cobA.

## Threonine biosynthesis, aspartate => homoserine => threonine (module M00018, complete in this genome)
1) L-Aspartate <=> 4-Phospho-L-aspartate. ATP + L-Aspartate <=> ADP + 4-Phospho-L-aspartate (R00480, EC 2.7.2.4). Catalysed by aspartate kinase: RN607_12965.
2) 4-Phospho-L-aspartate <=> L-Aspartate 4-semialdehyde. L-Aspartate 4-semialdehyde + Orthophosphate + NADP+ <=> 4-Phospho-L-aspartate + NADPH + H+ (R02291, EC 1.2.1.11). Catalysed by aspartate-semialdehyde dehydrogenase: RN607_12970.
3) L-Aspartate 4-semialdehyde <=> L-Homoserine. L-Homoserine + NAD+ <=> L-Aspartate 4-semialdehyde + NADH + H+ (R01773, EC 1.1.1.3). Catalysed by homoserine dehydrogenase: RN607_10675. Alternatively: L-Homoserine + NADP+ <=> L-Aspartate 4-semialdehyde + NADPH + H+ (R01775, EC 1.1.1.3). Catalysed by homoserine dehydrogenase: RN607_10675.
4) L-Homoserine <=> O-Phospho-L-homoserine. ATP + L-Homoserine <=> ADP + O-Phospho-L-homoserine (R01771, EC 2.7.1.39). Catalysed by homoserine kinase: thrB (RN607_10665).
5) O-Phospho-L-homoserine <=> L-Threonine. O-Phospho-L-homoserine + H2O <=> L-Threonine + Orthophosphate (R01466, EC 4.2.3.1). Catalysed by threonine synthase: thrC (RN607_10670).

## Ornithine-ammonia cycle (module M00978, complete in this genome)
1) Ammonia <=> L-Glutamine. ATP + L-Glutamate + Ammonia <=> ADP + Orthophosphate + L-Glutamine (R00253, EC 6.3.1.2). Catalysed by glutamine synthetase: RN607_05810, glnA (RN607_05945).
2) L-Glutamine <=> Carbamoyl phosphate. 2 ATP + L-Glutamine + HCO3- + H2O <=> 2 ADP + Orthophosphate + L-Glutamate + Carbamoyl phosphate (R00575, EC 6.3.5.5). Catalysed by carbamoyl-phosphate synthase large subunit: carB (RN607_06680); carbamoyl-phosphate synthase small subunit: carA (RN607_06675).
3) Carbamoyl phosphate <=> L-Citrulline. Carbamoyl phosphate + L-Ornithine <=> Orthophosphate + L-Citrulline (R01398, EC 2.1.3.3). Catalysed by ornithine carbamoyltransferase: argF (RN607_08005).
4) L-Citrulline <=> N-(L-Arginino)succinate. ATP + L-Citrulline + L-Aspartate <=> AMP + Diphosphate + N-(L-Arginino)succinate (R01954, EC 6.3.4.5). Catalysed by argininosuccinate synthase: RN607_07995.
5) N-(L-Arginino)succinate <=> L-Arginine. N-(L-Arginino)succinate <=> Fumarate + L-Arginine (R01086, EC 4.3.2.1). Catalysed by argininosuccinate lyase: argH (RN607_07990).
6) L-Arginine <=> CO2 + Ammonia. L-Arginine + 2 H2O <=> L-Ornithine + CO2 + 2 Ammonia (R13308, EC 3.5.3.27). Catalysed by arginine dihydrolase: RN607_02670.

## Pantothenate biosynthesis, valine/L-aspartate => pantothenate (module M00119, complete in this genome)
1) L-Valine <=> 3-Methyl-2-oxobutanoic acid. Reaction R01214 (RN607_06390, RN607_09630, RN607_09805), as in step 5 of module M00019.
2) 3-Methyl-2-oxobutanoic acid <=> 2-Dehydropantoate. 5,10-Methylenetetrahydrofolate + 3-Methyl-2-oxobutanoic acid + H2O <=> Tetrahydrofolate + 2-Dehydropantoate (R01226, EC 2.1.2.11). Catalysed by 3-methyl-2-oxobutanoate hydroxymethyltransferase: panB (RN607_05795).
3) 2-Dehydropantoate <=> (R)-Pantoate. (R)-Pantoate + NADP+ <=> 2-Dehydropantoate + NADPH + H+ (R02472, EC 1.1.1.169). Catalysed by 2-dehydropantoate 2-reductase: RN607_05575, RN607_05905.
4) New starting compound: L-Aspartate <=> beta-Alanine. L-Aspartate <=> beta-Alanine + CO2 (R00489, EC 4.1.1.11, 4.1.1.15). Catalysed by aspartate 1-decarboxylase: RN607_02190; glutamate decarboxylase: RN607_07105.
5) (R)-Pantoate + beta-Alanine <=> Pantothenate. ATP + (R)-Pantoate + beta-Alanine <=> AMP + Diphosphate + Pantothenate (R02473, EC 6.3.2.1). Catalysed by pantoate--beta-alanine ligase: panC (RN607_02185).

## Leucine biosynthesis, 2-oxoisovalerate => 2-oxoisocaproate (module M00432, complete in this genome)
1) 3-Methyl-2-oxobutanoic acid + Acetyl-CoA <=> alpha-Isopropylmalate. alpha-Isopropylmalate + CoA <=> Acetyl-CoA + 3-Methyl-2-oxobutanoic acid + H2O (R01213, EC 2.3.3.13). Catalysed by 2-isopropylmalate synthase: cimA (RN607_04225), leuA (RN607_05065).
2) alpha-Isopropylmalate <=> (2R,3S)-3-Isopropylmalate. alpha-Isopropylmalate <=> 2-Isopropylmaleate + H2O (R03968, EC 4.2.1.33). Catalysed by 3-isopropylmalate/(R)-2-methylmalate dehydratase large subunit: leuC (RN607_04380); 3-isopropylmalate/(R)-2-methylmalate dehydratase small subunit: leuD (RN607_04385). Then: (2R,3S)-3-Isopropylmalate <=> 2-Isopropylmaleate + H2O (R04001, EC 4.2.1.33). Catalysed by 3-isopropylmalate/(R)-2-methylmalate dehydratase large subunit: leuC; 3-isopropylmalate/(R)-2-methylmalate dehydratase small subunit: leuD.
3) (2R,3S)-3-Isopropylmalate => 4-Methyl-2-oxopentanoate. (2R,3S)-3-Isopropylmalate + NAD+ <=> (2S)-2-Isopropyl-3-oxosuccinate + NADH + H+ (R04426, EC 1.1.1.85). Catalysed by 3-isopropylmalate dehydrogenase: RN607_09810. Then: 4-Methyl-2-oxopentanoate + CO2 <=> (2S)-2-Isopropyl-3-oxosuccinate (R01652). Non-enzymatic.

## dTDP-L-Rha biosynthesis, Glc-1P => dTDP-L-Rha (module M00793, complete in this genome)
1) D-Glucose 1-phosphate <=> dTDP-glucose. dTTP + D-Glucose 1-phosphate <=> Diphosphate + dTDP-glucose (R02328, EC 2.7.7.24). Catalysed by glucose-1-phosphate thymidylyltransferase: rfbA (RN607_02040).
2) dTDP-glucose <=> dTDP-4-oxo-6-deoxy-D-glucose. dTDP-glucose <=> dTDP-4-oxo-6-deoxy-D-glucose + H2O (R06513, EC 4.2.1.46). Catalysed by dTDP-glucose 4,6-dehydratase: rfbB (RN607_02045).
3) dTDP-4-oxo-6-deoxy-D-glucose <=> dTDP-4-dehydro-beta-L-rhamnose (R06514, EC 5.1.3.13). Catalysed by dTDP-4-dehydrorhamnose 3,5-epimerase/reductase: rfbD (RN607_02050).
4) dTDP-4-dehydro-beta-L-rhamnose <=> dTDP-L-rhamnose. dTDP-L-rhamnose + NADP+ <=> dTDP-4-dehydro-beta-L-rhamnose + NADPH + H+ (R02777, EC 1.1.1.133). Catalysed by dTDP-4-dehydrorhamnose 3,5-epimerase/reductase: rfbD.

## Cysteine biosynthesis, serine => cysteine (module M00021, complete in this genome)
1) L-Serine <=> O-Acetyl-L-serine. L-Serine + Acetyl-CoA <=> O-Acetyl-L-serine + CoA (R00586, EC 2.3.1.30). Catalysed by serine O-acetyltransferase: epsC (RN607_09600).
2) O-Acetyl-L-serine + Hydrogen sulfide <=> L-Cysteine. O-Acetyl-L-serine + Hydrogen sulfide <=> L-Cysteine + Acetate (R00897, EC 2.5.1.47). Catalysed by cysteine synthase: RN607_05690, cysK (RN607_09595).

## Heme biosynthesis, plants and bacteria, glutamate => heme (module M00121, partly present)
1) L-Glutamate <=> L-Glutamyl-tRNA(Glu). tRNA(Glu) + L-Glutamate + ATP <=> L-Glutamyl-tRNA(Glu) + Diphosphate + AMP (R05578, EC 6.1.1.17). Catalysed by glutamyl-tRNA synthetase: gltX (RN607_04325).
2) L-Glutamyl-tRNA(Glu) <=> (S)-4-Amino-5-oxopentanoate. Reaction R04109 (RN607_02960), as in step 1 of module M00846.
3) (S)-4-Amino-5-oxopentanoate <=> 5-Aminolevulinate. Reaction R02272 (RN607_03610, RN607_04770, RN607_06905), as in step 2 of module M00846.
4) 5-Aminolevulinate <=> Porphobilinogen. Reaction R00036 (hemB), as in step 3 of module M00846.
5) Porphobilinogen <=> Hydroxymethylbilane. Reaction R00084 (hemC), as in step 4 of module M00846.
6) Hydroxymethylbilane <=> Uroporphyrinogen III. Reaction R03165 (RN607_04805), as in step 5 of module M00846.
7) Uroporphyrinogen III <=> Coproporphyrinogen III. Uroporphyrinogen III <=> Coproporphyrinogen III + 4 CO2 (R03197, EC 4.1.1.37). Catalysed by uroporphyrinogen decarboxylase: hemE (RN607_02965).
8) Coproporphyrinogen III <=> Protoporphyrinogen IX. Reaction R03220 or R06895. No gene is listed for this step.
9) Protoporphyrinogen IX <=> Protoporphyrin. Protoporphyrinogen IX + 3 Oxygen <=> Protoporphyrin + 3 Hydrogen peroxide (R03222, EC 1.3.3.4). Catalysed by protoporphyrinogen/coproporphyrinogen III oxidase: RN607_02970. Alternatively: Protoporphyrinogen IX + 3 Quinone <=> Protoporphyrin + 3 Hydroquinone (R09489, EC 1.3.5.3). Catalysed by menaquinone-dependent protoporphyrinogen oxidase: RN607_06825.
10) Protoporphyrin <=> Heme. Protoporphyrin + Fe2+ <=> Heme + 2 H+ (R00310, EC 4.98.1.1). Catalysed by protoporphyrin/coproporphyrin ferrochelatase: RN607_02980.

## Riboflavin biosynthesis, plants and bacteria, GTP => riboflavin/FMN/FAD (module M00125, partly present)
1) GTP <=> 2,5-Diamino-6-(5-phospho-D-ribosylamino)pyrimidin-4(3H)-one. GTP + 4 H2O <=> Formate + 2,5-Diamino-6-(5-phospho-D-ribosylamino)pyrimidin-4(3H)-one + 2 Orthophosphate (R00425, EC 3.5.4.25). Catalysed by GTP cyclohydrolase II: ribA (RN607_05835); 3,4-dihydroxy 2-butanone 4-phosphate synthase / GTP cyclohydrolase II: ribB (RN607_06745).
2) 2,5-Diamino-6-(5-phospho-D-ribosylamino)pyrimidin-4(3H)-one <=> 5-Amino-6-(5'-phosphoribosylamino)uracil. 2,5-Diamino-6-(5-phospho-D-ribosylamino)pyrimidin-4(3H)-one + H2O <=> 5-Amino-6-(5'-phosphoribosylamino)uracil + Ammonia (R03459, EC 3.5.4.26). Catalysed by diaminohydroxyphosphoribosylaminopyrimidine deaminase / 5-amino-6-(5-phosphoribosylamino)uracil reductase: ribD (RN607_06735).
3) 5-Amino-6-(5'-phosphoribosylamino)uracil <=> 5-Amino-6-(5'-phospho-D-ribitylamino)uracil. 5-Amino-6-(5'-phospho-D-ribitylamino)uracil + NADP+ <=> 5-Amino-6-(5'-phosphoribosylamino)uracil + NADPH + H+ (R03458, EC 1.1.1.193). Catalysed by diaminohydroxyphosphoribosylaminopyrimidine deaminase / 5-amino-6-(5-phosphoribosylamino)uracil reductase: ribD.
4) 5-Amino-6-(5'-phospho-D-ribitylamino)uracil <=> 5-Amino-6-(1-D-ribitylamino)uracil. Reaction R07280. No gene is listed for this step.
5) New starting compound: D-Ribulose 5-phosphate <=> L-3,4-Dihydroxybutan-2-one 4-phosphate. D-Ribulose 5-phosphate <=> L-3,4-Dihydroxybutan-2-one 4-phosphate + Formate (R07281, EC 4.1.99.12). Catalysed by 3,4-dihydroxy 2-butanone 4-phosphate synthase: ribB (RN607_00825); 3,4-dihydroxy 2-butanone 4-phosphate synthase / GTP cyclohydrolase II: ribB.
6) 5-Amino-6-(1-D-ribitylamino)uracil + L-3,4-Dihydroxybutan-2-one 4-phosphate <=> 6,7-Dimethyl-8-(D-ribityl)lumazine. 5-Amino-6-(1-D-ribitylamino)uracil + L-3,4-Dihydroxybutan-2-one 4-phosphate <=> 6,7-Dimethyl-8-(D-ribityl)lumazine + 2 H2O + Orthophosphate (R04457, EC 2.5.1.78). Catalysed by 6,7-dimethyl-8-ribityllumazine synthase: ribH (RN607_06750).
7) 6,7-Dimethyl-8-(D-ribityl)lumazine <=> Riboflavin. 2 6,7-Dimethyl-8-(D-ribityl)lumazine <=> Riboflavin + 5-Amino-6-(1-D-ribitylamino)uracil (R00066, EC 2.5.1.9). Catalysed by riboflavin synthase: RN607_06740.
8) Riboflavin <=> FMN. ATP + Riboflavin <=> ADP + FMN (R00549, EC 2.7.1.26). Catalysed by riboflavin kinase / FMN adenylyltransferase: RN607_08700.
9) FMN <=> FAD. ATP + FMN <=> Diphosphate + FAD (R00161, EC 2.7.7.2). Catalysed by riboflavin kinase / FMN adenylyltransferase: RN607_08700.

## C5 isoprenoid biosynthesis, non-mevalonate pathway (module M00096, partly present)
1) D-Glyceraldehyde 3-phosphate + Pyruvate <=> 1-Deoxy-D-xylulose 5-phosphate. Pyruvate + D-Glyceraldehyde 3-phosphate <=> 1-Deoxy-D-xylulose 5-phosphate + CO2 (R05636, EC 2.2.1.7). Catalysed by 1-deoxy-D-xylulose-5-phosphate synthase: dxs (RN607_06275).
2) 1-Deoxy-D-xylulose 5-phosphate <=> 2-C-Methyl-D-erythritol 4-phosphate. 2-C-Methyl-D-erythritol 4-phosphate + NADP+ <=> 1-Deoxy-D-xylulose 5-phosphate + NADPH + H+ (R05688, EC 1.1.1.267). Catalysed by 1-deoxy-D-xylulose-5-phosphate reductoisomerase: dxr (RN607_08765).
3) 2-C-Methyl-D-erythritol 4-phosphate <=> 4-(Cytidine 5'-diphospho)-2-C-methyl-D-erythritol. 2-C-Methyl-D-erythritol 4-phosphate + CTP <=> 4-(Cytidine 5'-diphospho)-2-C-methyl-D-erythritol + Diphosphate (R05633, EC 2.7.7.60). Catalysed by 2-C-methyl-D-erythritol 4-phosphate cytidylyltransferase: ispD (RN607_02285).
4) 4-(Cytidine 5'-diphospho)-2-C-methyl-D-erythritol <=> 2-Phospho-4-(cytidine 5'-diphospho)-2-C-methyl-D-erythritol. 4-(Cytidine 5'-diphospho)-2-C-methyl-D-erythritol + ATP <=> 2-Phospho-4-(cytidine 5'-diphospho)-2-C-methyl-D-erythritol + ADP (R05634, EC 2.7.1.148). Catalysed by 4-diphosphocytidyl-2-C-methyl-D-erythritol kinase: RN607_02715.
5) 2-Phospho-4-(cytidine 5'-diphospho)-2-C-methyl-D-erythritol <=> 2-C-Methyl-D-erythritol 2,4-cyclodiphosphate. 2-Phospho-4-(cytidine 5'-diphospho)-2-C-methyl-D-erythritol <=> 2-C-Methyl-D-erythritol 2,4-cyclodiphosphate + CMP (R05637, EC 4.6.1.12). Catalysed by 2-C-methyl-D-erythritol 2,4-cyclodiphosphate synthase: ispF (RN607_02290).
6) 2-C-Methyl-D-erythritol 2,4-cyclodiphosphate <=> 1-Hydroxy-2-methyl-2-butenyl 4-diphosphate. 2-C-Methyl-D-erythritol 2,4-cyclodiphosphate + 2 Reduced ferredoxin <=> 1-Hydroxy-2-methyl-2-butenyl 4-diphosphate + H2O + 2 Oxidized ferredoxin (R08689, EC 1.17.7.1). Catalysed by (E)-4-hydroxy-3-methylbut-2-enyl-diphosphate synthase: ispG (RN607_08755). Alternatively: 1-Hydroxy-2-methyl-2-butenyl 4-diphosphate + H2O + Oxidized flavodoxin <=> 2-C-Methyl-D-erythritol 2,4-cyclodiphosphate + Reduced flavodoxin (R10859, EC 1.17.7.3). Catalysed by (E)-4-hydroxy-3-methylbut-2-enyl-diphosphate synthase: ispG.
7) 1-Hydroxy-2-methyl-2-butenyl 4-diphosphate <=> Isopentenyl diphosphate. 1-Hydroxy-2-methyl-2-butenyl 4-diphosphate + 2 Reduced ferredoxin + 2 H+ <=> Isopentenyl diphosphate + 2 Oxidized ferredoxin + H2O (R05884, EC 1.17.7.4). Catalysed by 4-hydroxy-3-methylbut-2-en-1-yl diphosphate reductase: RN607_03020.
8) Isopentenyl diphosphate <=> Dimethylallyl diphosphate. Reaction R01123. No gene is listed for this step.

## Lysine biosynthesis, DAP aminotransferase pathway, aspartate => lysine (module M00527, partly present)
1) L-Aspartate <=> 4-Phospho-L-aspartate. Reaction R00480 (RN607_12965), as in step 1 of module M00018.
2) 4-Phospho-L-aspartate <=> L-Aspartate 4-semialdehyde. Reaction R02291 (RN607_12970), as in step 2 of module M00018.
3) L-Aspartate 4-semialdehyde <=> (2S,4S)-4-Hydroxy-2,3,4,5-tetrahydrodipicolinate. L-Aspartate 4-semialdehyde + Pyruvate <=> (2S,4S)-4-Hydroxy-2,3,4,5-tetrahydrodipicolinate + H2O (R10147, EC 4.3.3.7). Catalysed by 4-hydroxy-tetrahydrodipicolinate synthase: dapA (RN607_08615).
4) (2S,4S)-4-Hydroxy-2,3,4,5-tetrahydrodipicolinate <=> 2,3,4,5-Tetrahydrodipicolinate. 2,3,4,5-Tetrahydrodipicolinate + NAD+ + H2O <=> (2S,4S)-4-Hydroxy-2,3,4,5-tetrahydrodipicolinate + NADH + H+ (R04198, EC 1.17.1.8). Catalysed by 4-hydroxy-tetrahydrodipicolinate reductase: dapB (RN607_08655). Alternatively: 2,3,4,5-Tetrahydrodipicolinate + NADP+ + H2O <=> (2S,4S)-4-Hydroxy-2,3,4,5-tetrahydrodipicolinate + NADPH + H+ (R04199, EC 1.17.1.8). Catalysed by 4-hydroxy-tetrahydrodipicolinate reductase: dapB.
5) 2,3,4,5-Tetrahydrodipicolinate <=> LL-2,6-Diaminoheptanedioate. Reaction R07613. No gene is listed for this step.
6) LL-2,6-Diaminoheptanedioate <=> meso-2,6-Diaminoheptanedioate (R02735, EC 5.1.1.7). Catalysed by diaminopimelate epimerase: dapF (RN607_08550).
7) meso-2,6-Diaminoheptanedioate <=> L-Lysine. meso-2,6-Diaminoheptanedioate <=> L-Lysine + CO2 (R00451, EC 4.1.1.20). Catalysed by diaminopimelate decarboxylase: lysA (RN607_10700).

## Shikimate pathway, phosphoenolpyruvate + erythrose-4P => chorismate (module M00022, partly present)
1) Phosphoenolpyruvate + D-Erythrose 4-phosphate <=> 2-Dehydro-3-deoxy-D-arabino-heptonate 7-phosphate. Phosphoenolpyruvate + D-Erythrose 4-phosphate + H2O <=> 2-Dehydro-3-deoxy-D-arabino-heptonate 7-phosphate + Orthophosphate (R01826, EC 2.5.1.54). Catalysed by 3-deoxy-7-phosphoheptulonate synthase: RN607_06140.
2) 2-Dehydro-3-deoxy-D-arabino-heptonate 7-phosphate <=> 3-Dehydroquinate. 2-Dehydro-3-deoxy-D-arabino-heptonate 7-phosphate <=> 3-Dehydroquinate + Orthophosphate (R03083, EC 4.2.3.4). Catalysed by 3-dehydroquinate synthase: aroB (RN607_06635).
3) 3-Dehydroquinate <=> 3-Dehydroshikimate. 3-Dehydroquinate <=> 3-Dehydroshikimate + H2O (R03084, EC 4.2.1.10). Catalysed by 3-dehydroquinate dehydratase II: RN607_06640.
4) 3-Dehydroshikimate <=> Shikimate. Reaction R02413. No gene is listed for this step.
5) Shikimate <=> Shikimate 3-phosphate. ATP + Shikimate <=> ADP + Shikimate 3-phosphate (R02412, EC 2.7.1.71). Catalysed by shikimate kinase: RN607_06630.
6) Shikimate 3-phosphate <=> 5-O-(1-Carboxyvinyl)-3-phosphoshikimate. Phosphoenolpyruvate + Shikimate 3-phosphate <=> Orthophosphate + 5-O-(1-Carboxyvinyl)-3-phosphoshikimate (R03460, EC 2.5.1.19). Catalysed by 3-phosphoshikimate 1-carboxyvinyltransferase: aroA (RN607_10865).
7) 5-O-(1-Carboxyvinyl)-3-phosphoshikimate <=> Chorismate. 5-O-(1-Carboxyvinyl)-3-phosphoshikimate <=> Chorismate + Orthophosphate (R01714, EC 4.2.3.5). Catalysed by chorismate synthase: aroC (RN607_06625).

## Tryptophan biosynthesis, chorismate => tryptophan (module M00023, partly present)
1) Chorismate <=> Anthranilate. Chorismate + Ammonia <=> Anthranilate + Pyruvate + H2O (R00985, EC 4.1.3.27). Catalysed by anthranilate synthase component I: RN607_07580. Alternatively: Chorismate + L-Glutamine <=> Anthranilate + Pyruvate + L-Glutamate (R00986, EC 4.1.3.27). Catalysed by anthranilate synthase component I: RN607_07580.
2) Anthranilate <=> N-(5-Phospho-D-ribosyl)anthranilate. N-(5-Phospho-D-ribosyl)anthranilate + Diphosphate <=> Anthranilate + 5-Phospho-alpha-D-ribose 1-diphosphate (R01073, EC 2.4.2.18). Catalysed by anthranilate phosphoribosyltransferase: trpD (RN607_06105).
3) N-(5-Phospho-D-ribosyl)anthranilate <=> 1-(2-Carboxyphenylamino)-1-deoxy-D-ribulose 5-phosphate (R03509, EC 5.3.1.24). Catalysed by phosphoribosyl isomerase A: priA.
4) 1-(2-Carboxyphenylamino)-1-deoxy-D-ribulose 5-phosphate <=> Indoleglycerol phosphate. 1-(2-Carboxyphenylamino)-1-deoxy-D-ribulose 5-phosphate <=> Indoleglycerol phosphate + CO2 + H2O (R03508, EC 4.1.1.48). Catalysed by indole-3-glycerol phosphate synthase: trpC (RN607_07560).
5) Indoleglycerol phosphate <=> L-Tryptophan. L-Serine + Indoleglycerol phosphate <=> L-Tryptophan + D-Glyceraldehyde 3-phosphate + H2O (R02722, EC 4.2.1.20). Catalysed by tryptophan synthase alpha chain: trpA (RN607_07550); tryptophan synthase beta chain: trpB (RN607_07555).

## Menaquinone biosynthesis, chorismate (+ polyprenyl-PP) => menaquinol (module M00116, partly present)
1) Chorismate <=> Isochorismate (R01717, EC 5.4.4.2). Catalysed by salicylate biosynthesis isochorismate synthase: RN607_12495.
2) Isochorismate <=> 2-Succinyl-5-enolpyruvyl-6-hydroxy-3-cyclohexene-1-carboxylate. Isochorismate + 2-Oxoglutarate <=> 2-Succinyl-5-enolpyruvyl-6-hydroxy-3-cyclohexene-1-carboxylate + CO2 (R08165, EC 2.2.1.9). Catalysed by 2-succinyl-5-enolpyruvyl-6-hydroxy-3-cyclohexene-1-carboxylate synthase: menD (RN607_12505).
3) 2-Succinyl-5-enolpyruvyl-6-hydroxy-3-cyclohexene-1-carboxylate <=> (1R,6R)-6-Hydroxy-2-succinylcyclohexa-2,4-diene-1-carboxylate. Reaction R08166. No gene is listed for this step.
4) (1R,6R)-6-Hydroxy-2-succinylcyclohexa-2,4-diene-1-carboxylate <=> 2-Succinylbenzoate. 2-Succinylbenzoate + H2O <=> (1R,6R)-6-Hydroxy-2-succinylcyclohexa-2,4-diene-1-carboxylate (R04031, EC 4.2.1.113). Catalysed by o-succinylbenzoate synthase: menC (RN607_07965), RN607_12510.
5) 2-Succinylbenzoate <=> 2-Succinylbenzoyl-CoA. ATP + 2-Succinylbenzoate + CoA <=> AMP + Diphosphate + 2-Succinylbenzoyl-CoA (R04030, EC 6.2.1.26). Catalysed by o-succinylbenzoate---CoA ligase: RN607_12525.
6) 2-Succinylbenzoyl-CoA <=> 1,4-Dihydroxy-2-naphthoyl-CoA. 2-Succinylbenzoyl-CoA <=> 1,4-Dihydroxy-2-naphthoyl-CoA + H2O (R07263, EC 4.1.3.36). Catalysed by naphthoate synthase: RN607_12515.
7) 1,4-Dihydroxy-2-naphthoyl-CoA <=> 1,4-Dihydroxy-2-naphthoate. Reaction R07262. No gene is listed for this step.
8) 1,4-Dihydroxy-2-naphthoate + all-trans-Polyprenyl diphosphate <=> Demethylmenaquinol. all-trans-Polyprenyl diphosphate + 1,4-Dihydroxy-2-naphthoate <=> Demethylmenaquinol + Diphosphate + CO2 (R10757, EC 2.5.1.74). Catalysed by 1,4-dihydroxy-2-naphthoate polyprenyltransferase: RN607_12530.
9) Demethylmenaquinol <=> Menaquinol. Reaction R09736. No gene is listed for this step.

## Trehalose biosynthesis, D-glucose-1P => trehalose (module M00565, partly present)
1) D-Glucose 1-phosphate <=> ADP-glucose. ATP + D-Glucose 1-phosphate <=> Diphosphate + ADP-glucose (R00948, EC 2.7.7.27). Catalysed by glucose-1-phosphate adenylyltransferase: RN607_07775.
2) ADP-glucose <=> Amylose. Reaction R02421. No gene is listed for this step.
3) Amylose <=> Starch (R02110, EC 2.4.1.18). Catalysed by 1,4-alpha-glucan branching enzyme: glgB (RN607_10450).
4) Starch <=> Maltodextrin. Starch + n H2O <=> (n+1) Maltodextrin (R11261, EC 3.2.1.68). Catalysed by isoamylase: glgX (RN607_10440).
5) Maltodextrin <=> 1-alpha-D-[(1->4)-alpha-D-Glucosyl](n-1)-alpha-D-glucopyranoside (R01824, EC 5.4.99.15). Catalysed by (1->4)-alpha-D-glucan 1-alpha-D-glucosylmutase: treY (RN607_06310).
6) 1-alpha-D-[(1->4)-alpha-D-Glucosyl](n-1)-alpha-D-glucopyranoside <=> alpha,alpha-Trehalose. 1-alpha-D-[(1->4)-alpha-D-Glucosyl](n-1)-alpha-D-glucopyranoside + H2O <=> alpha,alpha-Trehalose + Maltodextrin (R11256, EC 3.2.1.141). Catalysed by maltooligosyltrehalose trehalohydrolase: treZ (RN607_06305).

## Glyoxylate cycle (module M00012, partly present)
1) Acetyl-CoA + Oxaloacetate <=> Citrate. Citrate + CoA <=> Acetyl-CoA + H2O + Oxaloacetate (R00351, EC 2.3.3.1). Catalysed by citrate synthase: RN607_03185.
2) Citrate <=> cis-Aconitate. Citrate <=> cis-Aconitate + H2O (R01325, EC 4.2.1.3). Catalysed by aconitate hydratase A / 2-methylisocitrate dehydratase: acnA (RN607_06270).
3) cis-Aconitate <=> Isocitrate. Isocitrate <=> cis-Aconitate + H2O (R01900, EC 4.2.1.3). Catalysed by aconitate hydratase A / 2-methylisocitrate dehydratase: acnA.
4) Isocitrate <=> Glyoxylate. Reaction R00479. No gene is listed for this step.
5) Acetyl-CoA + Glyoxylate => (S)-Malate. Reaction R00472 or R00473 then R10612. No gene is listed for this step.
6) (S)-Malate <=> Oxaloacetate. (S)-Malate + NAD+ <=> Oxaloacetate + NADH + H+ (R00342, EC 1.1.1.37). Catalysed by malate dehydrogenase: RN607_11360, RN607_11540.

## Phenylalanine biosynthesis, chorismate => phenylpyruvate => phenylalanine (module M00024, partly present)
1) Chorismate <=> Prephenate (R01715, EC 5.4.99.5). Catalysed by chorismate mutase: aroH (RN607_07340).
2) Prephenate <=> Phenylpyruvate. Prephenate <=> Phenylpyruvate + H2O + CO2 (R01373, EC 4.2.1.51). Catalysed by prephenate dehydratase: pheA (RN607_00390).
3) Phenylpyruvate <=> L-Phenylalanine. L-Phenylalanine + 2-Oxoglutarate <=> Phenylpyruvate + L-Glutamate (R00694, EC 2.6.1.1, 2.6.1.9). Catalysed by aspartate aminotransferase: RN607_01350, RN607_12100, RN607_14200; histidinol-phosphate aminotransferase: RN607_08325, hisC; aspartate aminotransferase: RN607_07145.

## C10-C20 isoprenoid biosynthesis, bacteria (module M00364, partly present)
1) Dimethylallyl diphosphate + Isopentenyl diphosphate <=> Geranyl diphosphate. Dimethylallyl diphosphate + Isopentenyl diphosphate <=> Diphosphate + Geranyl diphosphate (R01658, EC 2.5.1.1). Catalysed by geranylgeranyl diphosphate synthase, type I: RN607_06160; geranylgeranyl diphosphate synthase, type II: RN607_14470.
2) Geranyl diphosphate + Isopentenyl diphosphate <=> trans,trans-Farnesyl diphosphate. Geranyl diphosphate + Isopentenyl diphosphate <=> Diphosphate + trans,trans-Farnesyl diphosphate (R02003, EC 2.5.1.10). Catalysed by geranylgeranyl diphosphate synthase, type I: RN607_06160; geranylgeranyl diphosphate synthase, type II: RN607_14470.
3) trans,trans-Farnesyl diphosphate + Isopentenyl diphosphate <=> Geranylgeranyl diphosphate. trans,trans-Farnesyl diphosphate + Isopentenyl diphosphate <=> Diphosphate + Geranylgeranyl diphosphate (R02061, EC 2.5.1.29). Catalysed by geranylgeranyl diphosphate synthase, type I: RN607_06160; geranylgeranyl diphosphate synthase, type II: RN607_14470.

## Zeaxanthin biosynthesis, lycopene => beta-carotene => zeaxanthin (module M01045, partly present)
1) Lycopene <=> gamma-Carotene (R05341, EC 5.5.1.19). Catalysed by lycopene beta-cyclase: RN607_02570.
2) gamma-Carotene <=> beta-Carotene (R03824, EC 5.5.1.19). Catalysed by lycopene beta-cyclase: RN607_02570.
3) beta-Carotene <=> beta-Cryptoxanthin. Reaction R07558. No gene is listed for this step.
4) beta-Cryptoxanthin <=> Zeaxanthin. Reaction R07559. No gene is listed for this step.

## Further reactions
- OPC8-CoA <=> trans-2-Enoyl-OPC8-CoA. OPC8-CoA + FAD <=> trans-2-Enoyl-OPC8-CoA + FADH2 (R07888, EC 1.3.3.6). Catalysed by acyl-CoA oxidase: RN607_07000.
- OPC6-CoA <=> trans-2-Enoyl-OPC6-CoA. OPC6-CoA + FAD <=> trans-2-Enoyl-OPC6-CoA + FADH2 (R07892, EC 1.3.3.6). Catalysed by acyl-CoA oxidase: RN607_07000.
- OPC4-CoA <=> trans-2-Enoyl-OPC4-CoA. OPC4-CoA + FAD <=> trans-2-Enoyl-OPC4-CoA + FADH2 (R07896, EC 1.3.3.6). Catalysed by acyl-CoA oxidase: RN607_07000.
- 2,3-Dimethyl-5-phytylquinol <=> gamma-Tocopherol (R07502, EC 5.5.1.24). Catalysed by tocopherol cyclase: RN607_01900.
- 2-Methyl-6-phytylquinol <=> delta-Tocopherol (R07503, EC 5.5.1.24). Catalysed by tocopherol cyclase: RN607_01900.
- 6-Geranylgeranyl-2,3-dimethylbenzene-1,4-diol <=> gamma-Tocotrienol. gamma-Tocotrienol <=> 6-Geranylgeranyl-2,3-dimethylbenzene-1,4-diol (R10624, EC 5.5.1.24). Catalysed by tocopherol cyclase: RN607_01900.
- 6-Geranylgeranyl-2-methylbenzene-1,4-diol <=> delta-Tocotrienol. delta-Tocotrienol <=> 6-Geranylgeranyl-2-methylbenzene-1,4-diol (R10623, EC 5.5.1.24). Catalysed by tocopherol cyclase: RN607_01900.
- Acetyl-CoA <=> Acetoacetyl-CoA. 2 Acetyl-CoA <=> CoA + Acetoacetyl-CoA (R00238, EC 2.3.1.9). Catalysed by acetyl-CoA C-acetyltransferase: RN607_05660, RN607_07010.
- Hydrogen peroxide <=> Oxygen. 2 Hydrogen peroxide <=> Oxygen + 2 H2O (R00009, EC 1.11.1.6). Catalysed by catalase: RN607_14230.
- Glyoxylate + L-Glutamate <=> 2-Oxoglutarate + Glycine. Glycine + 2-Oxoglutarate <=> Glyoxylate + L-Glutamate (R00372, EC 2.6.1.-). Catalysed by 2-aminoadipate transaminase: RN607_14065.
- Glycine <=> L-Serine. 5,10-Methylenetetrahydrofolate + Glycine + H2O <=> Tetrahydrofolate + L-Serine (R00945, EC 2.1.2.1). Catalysed by glycine hydroxymethyltransferase: glyA (RN607_11305).
- Glycine <=> Ammonia. Glycine + Tetrahydrofolate + NAD+ <=> 5,10-Methylenetetrahydrofolate + Ammonia + CO2 + NADH + H+ (R01221, EC 1.4.1.27). Catalysed by glycine cleavage system P protein (glycine dehydrogenase): gcvP (RN607_00210); dihydrolipoyl dehydrogenase: lpdA (RN607_05990); glycine cleavage system T protein (aminomethyltransferase): gcvT (RN607_00220); glycine cleavage system H protein: gcvH (RN607_00225).
- D-Fructose 6-phosphate <=> D-Mannose 6-phosphate. D-Mannose 6-phosphate <=> D-Fructose 6-phosphate (R00772, EC 5.3.1.8). Catalysed by mannose-6-phosphate isomerase: manA (RN607_02380).
- D-Mannose 6-phosphate <=> D-Mannose 1-phosphate (R01818, EC 5.4.2.8). Catalysed by phosphomannomutase: RN607_03360, RN607_10995.
- D-Mannose 1-phosphate <=> GDP-mannose. GTP + D-Mannose 1-phosphate <=> Diphosphate + GDP-mannose (R00885, EC 2.7.7.13). Catalysed by mannose-1-phosphate guanylyltransferase: RN607_03275.
- Anthraniloyl-CoA <=> 2-Methylquinolin-4-ol. Anthraniloyl-CoA + 2 Malonyl-CoA <=> 2-Methylquinolin-4-ol + 3 CO2 + 3 CoA (R12049, EC 2.3.1.-). Catalysed by acyl carrier protein: RN607_05340.
- Indoleglycerol phosphate <=> Indole. Indoleglycerol phosphate <=> Indole + D-Glyceraldehyde 3-phosphate (R02340, EC 4.2.1.20). Catalysed by tryptophan synthase alpha chain: trpA; tryptophan synthase beta chain: trpB.
- L-Methionine <=> S-Adenosyl-L-methionine. Orthophosphate + Diphosphate + S-Adenosyl-L-methionine <=> ATP + L-Methionine + H2O (R00177, EC 2.5.1.6). Catalysed by S-adenosylmethionine synthetase: metK (RN607_06710).
- delta-Carotene <=> alpha-Carotene (R06962, EC 5.5.1.19). Catalysed by lycopene beta-cyclase: RN607_02570.
- L-Arogenate <=> L-Phenylalanine. L-Arogenate <=> L-Phenylalanine + H2O + CO2 (R00691, EC 4.2.1.51). Catalysed by prephenate dehydratase: pheA.
- trans,trans-Farnesyl diphosphate <=> di-trans,poly-cis-Undecaprenyl diphosphate. trans,trans-Farnesyl diphosphate + 8 Isopentenyl diphosphate <=> di-trans,poly-cis-Undecaprenyl diphosphate + 8 Diphosphate (R06447, EC 2.5.1.31). Catalysed by undecaprenyl diphosphate synthase: RN607_05135.
- Acyl-carrier protein + Malonyl-CoA <=> Malonyl-[acyl-carrier protein]. Malonyl-CoA + Acyl-carrier protein <=> CoA + Malonyl-[acyl-carrier protein] (R01626, EC 2.3.1.39). Catalysed by [acyl-carrier-protein] S-malonyltransferase: RN607_05350.
